# Metabolic pathways - Cottoperca gobio (part 5 of 13)
KEGG pathway cgob01100
Organism: Cottoperca gobio (Eukaryotes > Animals > Fishes > other Teleostei)
Genes are placed on KEGG's reference pathway by orthology. The organism may not use every step.

Bile acid biosynthesis, cholesterol => cholate/chenodeoxycholate (module M00104, partly present)
(12) (24E)-3alpha,7alpha,12alpha-Trihydroxy-5beta-cholest-24-enoyl-CoA <=> (24R,25R)-3alpha,7alpha,12alpha,24-Tetrahydroxy-5beta-cholestanoyl-CoA. (24R,25R)-3alpha,7alpha,12alpha,24-Tetrahydroxy-5beta-cholestanoyl-CoA <=> (24E)-3alpha,7alpha,12alpha-Trihydroxy-5beta-cholest-24-enoyl-CoA + H2O (R04813, EC 4.2.1.107). Catalysed by (3R)-3-hydroxyacyl-CoA dehydrogenase / 3a,7a,12a-trihydroxy-5b-cholest-24-enoyl-CoA hydratase / enoyl-CoA hydratase 2: hsd17b4.
(13) (24R,25R)-3alpha,7alpha,12alpha,24-Tetrahydroxy-5beta-cholestanoyl-CoA <=> 3alpha,7alpha,12alpha-Trihydroxy-5beta-24-oxocholestanoyl-CoA. (24R,25R)-3alpha,7alpha,12alpha,24-Tetrahydroxy-5beta-cholestanoyl-CoA + NAD+ <=> 3alpha,7alpha,12alpha-Trihydroxy-5beta-24-oxocholestanoyl-CoA + NADH + H+ (R04812, EC 1.1.1.-). Catalysed by (3R)-3-hydroxyacyl-CoA dehydrogenase / 3a,7a,12a-trihydroxy-5b-cholest-24-enoyl-CoA hydratase / enoyl-CoA hydratase 2: hsd17b4.
(14) 3alpha,7alpha,12alpha-Trihydroxy-5beta-24-oxocholestanoyl-CoA <=> Choloyl-CoA. Propanoyl-CoA + Choloyl-CoA <=> CoA + 3alpha,7alpha,12alpha-Trihydroxy-5beta-24-oxocholestanoyl-CoA (R03719, EC 2.3.1.176). Catalysed by sterol carrier protein 2: scp2a.
(15) Choloyl-CoA <=> Cholic acid. Choloyl-CoA + H2O <=> Cholic acid + CoA (R07296, EC 3.1.2.27). Catalysed by bile acid-CoA:amino acid N-acyltransferase: 115008157; acyl-CoA thioesterase 8: acot8 (115008355).
(16) From the product of step 2: 7alpha-Hydroxycholest-4-en-3-one <=> 7alpha-Hydroxy-5beta-cholestan-3-one. 7alpha-Hydroxy-5beta-cholestan-3-one + NADP+ <=> 7alpha-Hydroxycholest-4-en-3-one + NADPH + H+ (R04817, EC 1.3.1.3). Catalysed by 3-oxo-5-beta-steroid 4-dehydrogenase: 115010013, 115028230.
(17) 7alpha-Hydroxy-5beta-cholestan-3-one <=> 3alpha,7alpha-Dihydroxy-5beta-cholestane. Reaction R04818 or R04819. No gene is listed for this step.
(18) 3alpha,7alpha-Dihydroxy-5beta-cholestane <=> 3alpha,7alpha,26-Trihydroxy-5beta-cholestane. 3alpha,7alpha-Dihydroxy-5beta-cholestane + Oxygen + 2 H+ + 2 Reduced adrenal ferredoxin <=> 3alpha,7alpha,26-Trihydroxy-5beta-cholestane + H2O + 2 Oxidized adrenal ferredoxin (R04806, EC 1.14.15.15). Catalysed by cholestanetriol 26-monooxygenase: cyp27a2, 115026484, cyp27a3.
(19) 3alpha,7alpha,26-Trihydroxy-5beta-cholestane <=> 3alpha,7alpha-Dihydroxy-5beta-cholestan-26-al (R08758, EC 1.14.15.15). Catalysed by cholestanetriol 26-monooxygenase: cyp27a2, 115026484, cyp27a3.
(20) 3alpha,7alpha-Dihydroxy-5beta-cholestan-26-al <=> 3alpha,7alpha-Dihydroxy-5beta-cholestanate. 3alpha,7alpha-Dihydroxy-5beta-cholestan-26-al + Oxygen + 2 H+ + 2 Reduced adrenal ferredoxin <=> 3alpha,7alpha-Dihydroxy-5beta-cholestanate + H2O + 2 Oxidized adrenal ferredoxin (R08760, EC 1.14.15.15). Catalysed by cholestanetriol 26-monooxygenase: cyp27a2, 115026484, cyp27a3.
(21) 3alpha,7alpha-Dihydroxy-5beta-cholestanate <=> (25R)-3alpha,7alpha-Dihydroxy-5beta-cholestanoyl-CoA. Reaction R08738. No gene is listed for this step.
(22) (25R)-3alpha,7alpha-Dihydroxy-5beta-cholestanoyl-CoA <=> (25S)-3alpha,7alpha-Dihydroxy-5beta-cholestanoyl-CoA (R08739, EC 5.1.99.4). Catalysed by alpha-methylacyl-CoA racemase: 115016850.
(23) (25S)-3alpha,7alpha-Dihydroxy-5beta-cholestanoyl-CoA <=> (24E)-3alpha,7alpha-Dihydroxy-5beta-cholest-24-enoyl-CoA. Reaction R08740. No gene is listed for this step.
(24) (24E)-3alpha,7alpha-Dihydroxy-5beta-cholest-24-enoyl-CoA <=> (24R,25R)-3alpha,7alpha,24-Trihydroxy-5beta-cholestanoyl-CoA. (24E)-3alpha,7alpha-Dihydroxy-5beta-cholest-24-enoyl-CoA + H2O <=> (24R,25R)-3alpha,7alpha,24-Trihydroxy-5beta-cholestanoyl-CoA (R04809, EC 4.2.1.107). Catalysed by (3R)-3-hydroxyacyl-CoA dehydrogenase / 3a,7a,12a-trihydroxy-5b-cholest-24-enoyl-CoA hydratase / enoyl-CoA hydratase 2: hsd17b4.
(25) (24R,25R)-3alpha,7alpha,24-Trihydroxy-5beta-cholestanoyl-CoA <=> 3alpha,7alpha-Dihydroxy-5beta-24-oxocholestanoyl-CoA. (24R,25R)-3alpha,7alpha,24-Trihydroxy-5beta-cholestanoyl-CoA + NAD+ <=> 3alpha,7alpha-Dihydroxy-5beta-24-oxocholestanoyl-CoA + NADH + H+ (R04810, EC 1.1.1.-). Catalysed by (3R)-3-hydroxyacyl-CoA dehydrogenase / 3a,7a,12a-trihydroxy-5b-cholest-24-enoyl-CoA hydratase / enoyl-CoA hydratase 2: hsd17b4.
(26) 3alpha,7alpha-Dihydroxy-5beta-24-oxocholestanoyl-CoA <=> Chenodeoxycholoyl-CoA. Propanoyl-CoA + Chenodeoxycholoyl-CoA <=> CoA + 3alpha,7alpha-Dihydroxy-5beta-24-oxocholestanoyl-CoA (R04811, EC 2.3.1.176). Catalysed by sterol carrier protein 2: scp2a.
(27) Chenodeoxycholoyl-CoA <=> Chenodeoxycholate. Chenodeoxycholate + CoA <=> Chenodeoxycholoyl-CoA + H2O (R03974, EC 3.1.2.27). Catalysed by bile acid-CoA:amino acid N-acyltransferase: 115008157; acyl-CoA thioesterase 8: acot8.

N-glycan precursor biosynthesis (module M00055, partly present)
(1) Dolichyl phosphate <=> N-Acetyl-D-glucosaminyldiphosphodolichol. UDP-N-acetyl-alpha-D-glucosamine + Dolichyl phosphate <=> UMP + N-Acetyl-D-glucosaminyldiphosphodolichol (R05969, EC 2.7.8.15). Catalysed by UDP-N-acetylglucosamine--dolichyl-phosphate N-acetylglucosaminephosphotransferase: dpagt1 (115019479).
(2) N-Acetyl-D-glucosaminyldiphosphodolichol <=> N,N'-Chitobiosyldiphosphodolichol. UDP-N-acetyl-D-glucosamine + N-Acetyl-D-glucosaminyldiphosphodolichol <=> UDP + N,N'-Chitobiosyldiphosphodolichol (R05970, EC 2.4.1.141). Catalysed by beta-1,4-N-acetylglucosaminyltransferase: alg14 (115025717).
(3) N,N'-Chitobiosyldiphosphodolichol <=> (GlcNAc)2 (Man)1 (PP-Dol)1. Reaction R05972. No gene is listed for this step.
(4) (GlcNAc)2 (Man)1 (PP-Dol)1 <=> (GlcNAc)2 (Man)2 (PP-Dol)1. GDP-D-mannose + G00003 <=> GDP + G00004 (R05973, EC 2.4.1.132). Catalysed by alpha-1,3/alpha-1,6-mannosyltransferase: alg2 (115021108).
(5) (GlcNAc)2 (Man)2 (PP-Dol)1 <=> (GlcNAc)2 (Man)3 (PP-Dol)1. GDP-D-mannose + G00004 <=> GDP + G00005 (R06238, EC 2.4.1.257). Catalysed by alpha-1,3/alpha-1,6-mannosyltransferase: alg2.
(6) (GlcNAc)2 (Man)3 (PP-Dol)1 <=> (GlcNAc)2 (Man)4 (PP-Dol)1. G00005 + GDP-D-mannose <=> G10526 + GDP (R06127, EC 2.4.1.131). Catalysed by alpha-1,2-mannosyltransferase: 115005546, alg11 (115016818).
(7) (GlcNAc)2 (Man)4 (PP-Dol)1 <=> (GlcNAc)2 (Man)5 (PP-Dol)1. G10526 + GDP-D-mannose <=> G00006 + GDP (R06128, EC 2.4.1.131). Catalysed by alpha-1,2-mannosyltransferase: 115005546, alg11.
(8) (GlcNAc)2 (Man)5 (PP-Dol)1 <=> (GlcNAc)2 (Man)6 (PP-Dol)1. Dolichyl phosphate D-mannose + G00006 <=> Dolichyl phosphate + G10595 (R06258, EC 2.4.1.258). Catalysed by alpha-1,3-mannosyltransferase: alg3 (115022850).
(9) (GlcNAc)2 (Man)6 (PP-Dol)1 <=> (GlcNAc)2 (Man)7 (PP-Dol)1. Dolichyl phosphate D-mannose + G10595 <=> Dolichyl phosphate + G10596 (R06259, EC 2.4.1.259). Catalysed by alpha-1,2-mannosyltransferase: alg9 (115019463).
(10) (GlcNAc)2 (Man)7 (PP-Dol)1 <=> (GlcNAc)2 (Man)8 (PP-Dol)1. Dolichyl phosphate D-mannose + G10596 <=> Dolichyl phosphate + G10597 (R06260, EC 2.4.1.260). Catalysed by alpha-1,6-mannosyltransferase: alg12 (115028430).
(11) (GlcNAc)2 (Man)8 (PP-Dol)1 <=> (GlcNAc)2 (Man)9 (PP-Dol)1. Dolichyl phosphate D-mannose + G10597 <=> Dolichyl phosphate + G00007 (R06261, EC 2.4.1.261). Catalysed by alpha-1,2-mannosyltransferase: alg9.
(12) From the substrate of step 1: Dolichyl phosphate <=> Dolichyl beta-D-glucosyl phosphate. UDP-glucose + Dolichyl phosphate <=> UDP + Dolichyl beta-D-glucosyl phosphate (R01005, EC 2.4.1.117). Catalysed by dolichyl-phosphate beta-glucosyltransferase: alg5 (115018418).
(13) Dolichyl beta-D-glucosyl phosphate + (GlcNAc)2 (Man)9 (PP-Dol)1 <=> (Glc)1 (GlcNAc)2 (Man)9 (PP-Dol)1. Dolichyl D-glucosyl phosphate + G00007 <=> Dolichyl phosphate + G10598 (R06262, EC 2.4.1.267). Catalysed by alpha-1,3-glucosyltransferase: alg6 (115006558).
(14) (Glc)1 (GlcNAc)2 (Man)9 (PP-Dol)1 <=> (Glc)2 (GlcNAc)2 (Man)9 (PP-Dol)1. Dolichyl D-glucosyl phosphate + G10598 <=> Dolichyl phosphate + G10599 (R06263, EC 2.4.1.265). Catalysed by alpha-1,3-glucosyltransferase: alg8 (115018881).
(15) (Glc)2 (GlcNAc)2 (Man)9 (PP-Dol)1 <=> (Glc)3 (GlcNAc)2 (Man)9 (PP-Dol)1. Dolichyl D-glucosyl phosphate + G10599 <=> Dolichyl phosphate + G00008 (R06264, EC 2.4.1.256). Catalysed by alpha-1,2-glucosyltransferase: alg10 (115028281).

GPI-anchor biosynthesis, core oligosaccharide (module M00065, partly present)
(1) 1-Phosphatidyl-D-myo-inositol <=> (GlcNAc)1 (Ino-P)1. UDP-N-acetyl-D-glucosamine + 1-Phosphatidyl-D-myo-inositol <=> UDP + G00143 (R05916, EC 2.4.1.198). Catalysed by phosphatidylinositol N-acetylglucosaminyltransferase subunit A: piga (115026245); phosphatidylinositol N-acetylglucosaminyltransferase subunit H: pigh (115003746); phosphatidylinositol N-acetylglucosaminyltransferase subunit C: pigc (115006943); phosphatidylinositol N-acetylglucosaminyltransferase subunit P: pigp (115024730); dolichol phosphate-mannose biosynthesis regulatory protein: dpm2 (115016631); phosphatidylinositol N-acetylglucosaminyltransferase subunit Y: pigy (115009302).
(2) (GlcNAc)1 (Ino-P)1 <=> (GlcN)1 (Ino-P)1. G00143 + H2O <=> G00144 + Acetate (R05917, EC 3.5.1.89). Catalysed by N-acetylglucosaminylphosphatidylinositol deacetylase: pigl (115018737).
(3) (GlcN)1 (Ino-P)1 <=> (GlcN)1 (Ino(acyl)-P)1. G00144 + Palmitoyl-CoA <=> G00145 + CoA (R05918, EC 2.3.-.-). Catalysed by glucosaminylphosphatidylinositol acyltransferase: pigw (115018978).
(4) (GlcN)1 (Ino(acyl)-P)1 <=> (GlcN)1 (Ino(acyl)-P)1 (Man)1. Dolichyl phosphate D-mannose + G00145 <=> Dolichyl phosphate + G00146 (R05919, EC 2.4.1.-). Catalysed by GPI mannosyltransferase 1 subunit M: pigm (115025245); GPI mannosyltransferase 1 subunit X: pigx (115007189).
(5) (GlcN)1 (Ino(acyl)-P)1 (Man)1 <=> (GlcN)1 (Ino(acyl)-P)1 (Man)2. G00146 + Dolichyl phosphate D-mannose <=> G13128 + Dolichyl phosphate (R12350, EC 2.4.1.-). Catalysed by GPI mannosyltransferase 2: pigv (115020759).
(6) (GlcN)1 (Ino(acyl)-P)1 (Man)2 <=> (GlcN)1 (Ino(acyl)-P)1 (Man)2 (EtN)1 (P)1. G13128 + Phosphatidylethanolamine <=> G00148 + 1,2-Diacyl-sn-glycerol (R12351, EC 2.7.-.-). Catalysed by GPI ethanolamine phosphate transferase 1: pign (115025254).
(7) (GlcN)1 (Ino(acyl)-P)1 (Man)2 (EtN)1 (P)1 <=> (GlcN)1 (Ino(acyl)-P)1 (Man)3 (EtN)1 (P)1. Dolichyl phosphate D-mannose + G00148 <=> Dolichyl phosphate + G00149 (R05922, EC 2.4.1.-). Catalysed by GPI mannosyltransferase 3: pigb (115027814).
(8) (GlcN)1 (Ino(acyl)-P)1 (Man)3 (EtN)1 (P)1 <=> (GlcN)1 (Ino(acyl)-P)1 (Man)3 (EtN)2 (P)2. Phosphatidylethanolamine + G00149 <=> 1,2-Diacyl-sn-glycerol + G13044 (R08107, EC 2.7.-.-). Catalysed by GPI ethanolamine phosphate transferase 2/3 subunit F: pigf (115024696).
(9) (GlcN)1 (Ino(acyl)-P)1 (Man)3 (EtN)2 (P)2 <=> (GlcN)1 (Ino(acyl)-P)1 (Man)3 (EtN)3 (P)3. Phosphatidylethanolamine + G13044 <=> 1,2-Diacyl-sn-glycerol + G13152 (R12702, EC 2.7.-.-). Catalysed by GPI ethanolamine phosphate transferase 2/3 subunit F: pigf; ethanolamine phosphate transferase 2 subunit G: pigg (115014572).

Photorespiration (module M00532, partly present)
(1) D-Ribulose 1,5-bisphosphate <=> 2-Phosphoglycolate + 3-Phospho-D-glycerate. Reaction R03140. No gene is listed for this step.
(2) 2-Phosphoglycolate <=> Glycolate. 2-Phosphoglycolate + H2O <=> Glycolate + Orthophosphate (R01334, EC 3.1.3.18). Catalysed by phosphoglycolate phosphatase: pgp (115024410).
(3) Glycolate + Oxygen <=> Glyoxylate + Hydrogen peroxide (R00475, EC 1.1.3.15). Catalysed by (S)-2-hydroxy-acid oxidase: hao1 (115011861), hao2 (115026339).
(4) Hydrogen peroxide => Oxygen. 2 Hydrogen peroxide <=> Oxygen + 2 H2O (R00009, EC 1.11.1.6). Catalysed by catalase: cat (115010081).
(5) From the product of step 3: Glyoxylate + L-Glutamate <=> 2-Oxoglutarate + Glycine. Glycine + 2-Oxoglutarate <=> Glyoxylate + L-Glutamate (R00372, EC 2.6.1.44). Catalysed by alanine-glyoxylate transaminase / (R)-3-amino-2-methylpropionate-pyruvate transaminase: agxt2 (115016801); alanine-glyoxylate transaminase / serine-glyoxylate transaminase / serine-pyruvate transaminase: agxta (115007237), agxtb (115021989).
- Alternative to step 5: Glyoxylate <=> Glycine. L-Alanine + Glyoxylate <=> Pyruvate + Glycine (R00369, EC 2.6.1.44). Catalysed by alanine-glyoxylate transaminase / (R)-3-amino-2-methylpropionate-pyruvate transaminase: agxt2; alanine-glyoxylate transaminase / serine-glyoxylate transaminase / serine-pyruvate transaminase: agxta, agxtb.
(6) Glycine <=> L-Serine. Reaction R00945 (shmt2, 115011069, shmt1), as in step 1 of module M00141.
(7) L-Serine + Glyoxylate <=> Hydroxypyruvate + Glycine (R00588, EC 2.6.1.45). Catalysed by alanine-glyoxylate transaminase / serine-glyoxylate transaminase / serine-pyruvate transaminase: agxta, agxtb.
(8) Hydroxypyruvate <=> D-Glycerate. D-Glycerate + NAD+ <=> Hydroxypyruvate + NADH + H+ (R01388, EC 1.1.1.81). Catalysed by glyoxylate/hydroxypyruvate reductase: grhprb (115009329), grhpra (115014601). Alternatively: D-Glycerate + NADP+ <=> Hydroxypyruvate + NADPH + H+ (R01392, EC 1.1.1.79, 1.1.1.81). Catalysed by glyoxylate/hydroxypyruvate reductase: grhprb, grhpra.
(9) D-Glycerate <=> 3-Phospho-D-glycerate. Reaction R01514. No gene is listed for this step.
(10) From the product of step 7: Glycine <=> Ammonia. Reaction R01221 (gldc, dld, amt, 115009145, gcshb), as in step 4 of module M00621.

Tetrahydrofolate biosynthesis, GTP => THF (module M00126, partly present)
(1) GTP <=> Formamidopyrimidine nucleoside triphosphate. Reaction R00428 (gch1, 115007311, gch2), as in step 1 of module M00842.
(2) Formamidopyrimidine nucleoside triphosphate <=> 2,5-Diaminopyrimidine nucleoside triphosphate. Reaction R05046 (gch1, 115007311, gch2), as in step 2 of module M00842.
(3) 2,5-Diaminopyrimidine nucleoside triphosphate <=> 2,5-Diamino-6-(5'-triphosphoryl-3',4'-trihydroxy-2'-oxopentyl)-amino-4-oxopyrimidine. Reaction R05048 (gch1, 115007311, gch2), as in step 3 of module M00842.
(4) 2,5-Diamino-6-(5'-triphosphoryl-3',4'-trihydroxy-2'-oxopentyl)-amino-4-oxopyrimidine <=> 7,8-Dihydroneopterin 3'-triphosphate. Reaction R04639 (gch1, 115007311, gch2), as in step 4 of module M00842.
(5) 7,8-Dihydroneopterin 3'-triphosphate <=> Dihydroneopterin phosphate. Reaction R04638. No gene is listed for this step.
(6) Dihydroneopterin phosphate <=> 7,8-Dihydroneopterin. Reaction R04621. No gene is listed for this step.
- Alternative to steps 5-6: 7,8-Dihydroneopterin 3'-triphosphate <=> 7,8-Dihydroneopterin. 7,8-Dihydroneopterin 3'-triphosphate + 3 H2O <=> 7,8-Dihydroneopterin + 3 Orthophosphate (R04620, EC 3.1.3.1). Catalysed by alkaline phosphatase: 115007163, alpi.1 (115007166), alpl (115008510).
(7) 7,8-Dihydroneopterin <=> 6-(Hydroxymethyl)-7,8-dihydropterin. Reaction R03504. No gene is listed for this step.
(8) 6-(Hydroxymethyl)-7,8-dihydropterin <=> 6-Hydroxymethyl-7,8-dihydropterin diphosphate. Reaction R03503. No gene is listed for this step.
(9) From the product of step 7: 6-(Hydroxymethyl)-7,8-dihydropterin <=> Dihydropteroate. Reaction R03066. No gene is listed for this step.
(10) From the product of step 8: 6-Hydroxymethyl-7,8-dihydropterin diphosphate <=> Dihydropteroate. Reaction R03067. No gene is listed for this step.
(11) Dihydropteroate <=> Dihydrofolate. ATP + Dihydropteroate + L-Glutamate <=> ADP + Orthophosphate + Dihydrofolate (R02237, EC 6.3.2.17). Catalysed by folylpolyglutamate synthase: 115006031.
(12) Dihydrofolate <=> Tetrahydrofolate. Tetrahydrofolate + NAD+ <=> Dihydrofolate + NADH + H+ (R00936, EC 1.5.1.3). Catalysed by dihydrofolate reductase: 115009852, dhfr (115013542). Alternatively: Tetrahydrofolate + NADP+ <=> Dihydrofolate + NADPH + H+ (R00939, EC 1.5.1.3). Catalysed by dihydrofolate reductase: 115009852, dhfr.

Leucine degradation, leucine => acetoacetate + acetyl-CoA (module M00036, partly present)
(1) L-Leucine <=> 4-Methyl-2-oxopentanoate. L-Leucine + 2-Oxoglutarate <=> 4-Methyl-2-oxopentanoate + L-Glutamate (R01090, EC 2.6.1.42). Catalysed by branched-chain amino acid aminotransferase: 115011757, bcat2 (115012587), bcat1 (115028535).
(2) 4-Methyl-2-oxopentanoate + Enzyme N6-(lipoyl)lysine => [Dihydrolipoyllysine-residue (2-methylpropanoyl)transferase] S-(3-methylbutanoyl)dihydrolipoyllysine. 4-Methyl-2-oxopentanoate + Thiamin diphosphate <=> 3-Methyl-1-hydroxybutyl-ThPP + CO2 (R07601, EC 1.2.4.4). Catalysed by 2-oxoisovalerate dehydrogenase E1 component subunit alpha: bckdha (115017474); 2-oxoisovalerate dehydrogenase E1 component subunit beta: bckdhb (115021755). Then: 3-Methyl-1-hydroxybutyl-ThPP + Enzyme N6-(lipoyl)lysine <=> [Dihydrolipoyllysine-residue (2-methylpropanoyl)transferase] S-(3-methylbutanoyl)dihydrolipoyllysine + Thiamin diphosphate (R07602, EC 1.2.4.4). Catalysed by 2-oxoisovalerate dehydrogenase E1 component subunit alpha: bckdha; 2-oxoisovalerate dehydrogenase E1 component subunit beta: bckdhb.
(3) [Dihydrolipoyllysine-residue (2-methylpropanoyl)transferase] S-(3-methylbutanoyl)dihydrolipoyllysine <=> 3-Methylbutanoyl-CoA + Enzyme N6-(dihydrolipoyl)lysine. Reaction R04097. No gene is listed for this step.
(4) Enzyme N6-(dihydrolipoyl)lysine <=> Enzyme N6-(lipoyl)lysine. Reaction R07618 (dld), as in step 6 of module M00009.
(5) From the product of step 3: 3-Methylbutanoyl-CoA <=> 3-Methylcrotonyl-CoA. 3-Methylbutanoyl-CoA + FAD <=> 3-Methylcrotonyl-CoA + FADH2 (R04095, EC 1.3.8.4, 1.3.8.7). Catalysed by acyl-CoA dehydrogenase: acadm; isovaleryl-CoA dehydrogenase: ivd (115027868).
(6) 3-Methylcrotonyl-CoA <=> 3-Methylglutaconyl-CoA. ATP + 3-Methylcrotonyl-CoA + HCO3- <=> ADP + Orthophosphate + 3-Methylglutaconyl-CoA (R04138, EC 6.4.1.4). Catalysed by 3-methylcrotonyl-CoA carboxylase alpha subunit: mccc1 (115007306); 3-methylcrotonyl-CoA carboxylase beta subunit: 115007508, mccc2 (115014096).
(7) 3-Methylglutaconyl-CoA <=> (S)-3-Hydroxy-3-methylglutaryl-CoA. (S)-3-Hydroxy-3-methylglutaryl-CoA <=> 3-Methylglutaconyl-CoA + H2O (R02085, EC 4.2.1.18). Catalysed by methylglutaconyl-CoA hydratase: auh (115017058).
(8) (S)-3-Hydroxy-3-methylglutaryl-CoA <=> Acetoacetate. (S)-3-Hydroxy-3-methylglutaryl-CoA <=> Acetyl-CoA + Acetoacetate (R01360, EC 4.1.3.4). Catalysed by hydroxymethylglutaryl-CoA lyase: hmgcll1 (115020331), hmgcl (115027330).

N-glycan biosynthesis, complex type (module M00075, partly present)
(1) (GlcNAc)3 (Man)5 (Asn)1 <=> (GlcNAc)3 (Man)3 (Asn)1. Reaction R05984. No gene is listed for this step.
(2) (GlcNAc)3 (Man)3 (Asn)1 <=> (GlcNAc)4 (Man)3 (Asn)1. UDP-N-acetyl-D-glucosamine + G00014 <=> UDP + G00015 (R05985, EC 2.4.1.143). Catalysed by alpha-1,6-mannosyl-glycoprotein beta-1,2-N-acetylglucosaminyltransferase: mgat2 (115003723), 115028857.
(3) (GlcNAc)4 (Man)3 (Asn)1 <=> (GlcNAc)5 (Man)3 (Asn)1. UDP-N-acetyl-D-glucosamine + G00015 <=> UDP + G00019 (R05986, EC 2.4.1.144). Catalysed by beta-1,4-mannosyl-glycoprotein beta-1,4-N-acetylglucosaminyltransferase: mgat3b (115005481).
(4) From the product of step 2: (GlcNAc)4 (Man)3 (Asn)1 <=> (GlcNAc)5 (Man)3 (Asn)1. UDP-N-acetyl-D-glucosamine + G00015 <=> UDP + G00020 (R05987, EC 2.4.1.145). Catalysed by alpha-1,3-mannosylglycoprotein beta-1,4-N-acetylglucosaminyltransferase A/B: mgat4a (115026862).
(5) (GlcNAc)5 (Man)3 (Asn)1 <=> (GlcNAc)6 (Man)3 (Asn)1. UDP-N-acetyl-D-glucosamine + G00020 <=> UDP + G00021 (R05991, EC 2.4.1.155). Catalysed by alpha-1,3(6)-mannosylglycoprotein beta-1,6-N-acetyl-glucosaminyltransferase: mgat5 (115020149), 115026505; mannosyl alpha-1,6-glycoprotein beta-1,6-N-acetyl-glucosaminyltransferase, isozyme B: mgat5b (115012619), 115013261.
(6) (GlcNAc)6 (Man)3 (Asn)1 <=> (GlcNAc)7 (Man)3 (Asn)1. UDP-N-acetyl-D-glucosamine + G00021 <=> UDP + G00022 (R05992, EC 2.4.1.201). Catalysed by alpha-1,3-mannosylglycoprotein beta-1,4-N-acetylglucosaminyltransferase C: 115009692, mgat4c (115010151), 115010597.
(7) From the product of step 2: (GlcNAc)4 (Man)3 (Asn)1 <=> Core fucose. GDP-L-fucose + G00015 <=> GDP + Core fucose (R05988, EC 2.4.1.68). Catalysed by glycoprotein 6-alpha-L-fucosyltransferase: fut8b (115003896).
(8) Core fucose <=> (Gal)2 (GlcNAc)4 (LFuc)1 (Man)3 (Asn)1. 2 UDP-D-galactose + Core fucose <=> 2 UDP + G00017 (R05989, EC 2.4.1.38). Catalysed by beta-1,4-galactosyltransferase 1: 115025593; beta-1,4-galactosyltransferase 2: b4galt2 (115022447); beta-1,4-galactosyltransferase 3: b4galt3 (115011152), 115020755.
(9) (Gal)2 (GlcNAc)4 (LFuc)1 (Man)3 (Asn)1 <=> DS 3. 2 CMP-N-acetylneuraminate + G00017 <=> 2 CMP + DS 3 (R05990, EC 2.4.3.1). Catalysed by beta-galactoside alpha-2,6-sialyltransferase (sialyltransferase 1): 115018853.

O-glycan biosynthesis, mannose type (core M3) (module M00872, partly present)
(1) Dolichyl phosphate D-mannose + [Protein]-L-serine <=> (Man)1 (Ser/Thr)1. Dolichyl phosphate D-mannose + [Protein]-L-serine <=> Dolichyl phosphate + G13027 (R07620, EC 2.4.1.109). Catalysed by dolichyl-phosphate-mannose-protein mannosyltransferase: pomt2 (115027859).
(2) (Man)1 (Ser/Thr)1 <=> (GlcNAc)1 (Man)1 (Ser/Thr)1. Reaction R11407. No gene is listed for this step.
(3) (GlcNAc)1 (Man)1 (Ser/Thr)1 <=> O-mannose core M3. G13087 + UDP-N-acetyl-D-galactosamine <=> O-mannose core M3 + UDP (R12292, EC 2.4.1.313). Catalysed by beta-1,3-N-acetylgalactosaminyltransferase 2: b3galnt2 (115020522).
(4) O-mannose core M3 <=> Phospho-core M3. Reaction R12293. No gene is listed for this step.
(5) New starting compound: CTP + D-Ribitol 5-phosphate <=> CDP-ribitol. CTP + D-Ribitol 5-phosphate <=> Diphosphate + CDP-ribitol (R02921, EC 2.7.7.40). Catalysed by D-ribitol-5-phosphate cytidylyltransferase: crppa (115021021).
(6) CDP-ribitol + Phospho-core M3 <=> (GalNAc)1 (GlcNAc)1 (Man)1 (Rib-ol)1 (P)2 (Ser/Thr)1. Reaction R12294. No gene is listed for this step.
(7) (GalNAc)1 (GlcNAc)1 (Man)1 (Rib-ol)1 (P)2 (Ser/Thr)1 <=> (GalNAc)1 (GlcNAc)1 (Man)1 (Rib-ol)2 (P)3 (Ser/Thr)1. G13093 + CDP-ribitol <=> G13094 + CMP (R12295, EC 2.7.8.-). Catalysed by fukutin-related protein: fkrp (115017287).
(8) (GalNAc)1 (GlcNAc)1 (Man)1 (Rib-ol)2 (P)3 (Ser/Thr)1 <=> (GalNAc)1 (GlcNAc)1 (Man)1 (Rib-ol)2 (Xyl)1 (P)3 (Ser/Thr)1. UDP-D-xylose + G13094 <=> UDP + G13095 (R12244, EC 2.4.2.61). Catalysed by alpha-dystroglycan beta1,4-xylosyltransferase: rxylt1 (115009478).
(9) (GalNAc)1 (GlcNAc)1 (Man)1 (Rib-ol)2 (Xyl)1 (P)3 (Ser/Thr)1 <=> (GalNAc)1 (GlcA)1 (GlcNAc)1 (Man)1 (Rib-ol)2 (Xyl)1 (P)3 (Ser/Thr)1. G13095 + UDP-D-glucuronate <=> G13096 + UDP (R12296, EC 2.4.1.-). Catalysed by beta-1,4-glucuronyltransferase 1: b4gat1 (115023423).
(10) (GalNAc)1 (GlcA)1 (GlcNAc)1 (Man)1 (Rib-ol)2 (Xyl)1 (P)3 (Ser/Thr)1 <=> (GalNAc)1 (GlcA)1 (GlcNAc)1 (Man)1 (Rib-ol)2 (Xyl)2 (P)3 (Ser/Thr)1. G13096 + UDP-D-xylose <=> G13097 + UDP (R12297, EC 2.4.2.-). Catalysed by glycosyltransferase-like protein LARGE: large1 (115028361).
(11) (GalNAc)1 (GlcA)1 (GlcNAc)1 (Man)1 (Rib-ol)2 (Xyl)2 (P)3 (Ser/Thr)1 <=> (GalNAc)1 (GlcA)2 (GlcNAc)1 (Man)1 (Rib-ol)2 (Xyl)2 (P)3 (Ser/Thr)1. G13097 + UDP-D-glucuronate <=> G13098 + UDP (R12298, EC 2.4.1.-). Catalysed by glycosyltransferase-like protein LARGE: large1.

De novo pyrimidine biosynthesis, glutamine (+ PRPP) => UMP (module M00051, partly present)
(1) L-Glutamine <=> Carbamoyl phosphate. 2 ATP + L-Glutamine + HCO3- + H2O <=> 2 ADP + Orthophosphate + L-Glutamate + Carbamoyl phosphate (R00575, EC 6.3.5.5). Catalysed by carbamoyl-phosphate synthase / aspartate carbamoyltransferase / dihydroorotase: 115028885.
(2) Carbamoyl phosphate <=> N-Carbamoyl-L-aspartate. Carbamoyl phosphate + L-Aspartate <=> Orthophosphate + N-Carbamoyl-L-aspartate (R01397, EC 2.1.3.2). Catalysed by carbamoyl-phosphate synthase / aspartate carbamoyltransferase / dihydroorotase: 115028885.
(3) N-Carbamoyl-L-aspartate <=> (S)-Dihydroorotate. (S)-Dihydroorotate + H2O <=> N-Carbamoyl-L-aspartate (R01993, EC 3.5.2.3). Catalysed by carbamoyl-phosphate synthase / aspartate carbamoyltransferase / dihydroorotase: 115028885.
(4) (S)-Dihydroorotate <=> Orotate. (S)-Dihydroorotate + Quinone <=> Orotate + Hydroquinone (R01868, EC 1.3.5.2). Catalysed by dihydroorotate dehydrogenase: dhodh (115023419).
(5) Orotate + 5-Phospho-alpha-D-ribose 1-diphosphate <=> Orotidine 5'-phosphate. Orotidine 5'-phosphate + Diphosphate <=> Orotate + 5-Phospho-alpha-D-ribose 1-diphosphate (R01870, EC 2.4.2.10). Catalysed by uridine monophosphate synthetase: umps (115026828).
(6) Orotidine 5'-phosphate <=> UMP. Orotidine 5'-phosphate <=> UMP + CO2 (R00965, EC 4.1.1.23). Catalysed by uridine monophosphate synthetase: umps.

C5 isoprenoid biosynthesis, mevalonate pathway (module M00095, partly present)
(1) Acetyl-CoA <=> Acetoacetyl-CoA. Reaction R00238 (acat2, acat1, acaa2, hadhb, acaa1), as in step 28 of module M00087.
(2) Acetoacetyl-CoA + Acetyl-CoA <=> (S)-3-Hydroxy-3-methylglutaryl-CoA. (S)-3-Hydroxy-3-methylglutaryl-CoA + CoA <=> Acetyl-CoA + H2O + Acetoacetyl-CoA (R01978, EC 2.3.3.10). Catalysed by hydroxymethylglutaryl-CoA synthase: hmgcs1 (115016417).
(3) (S)-3-Hydroxy-3-methylglutaryl-CoA <=> (R)-Mevalonate. (R)-Mevalonate + CoA + 2 NADP+ <=> (S)-3-Hydroxy-3-methylglutaryl-CoA + 2 NADPH + 2 H+ (R02082, EC 1.1.1.34). Catalysed by hydroxymethylglutaryl-CoA reductase (NADPH): hmgcra (115013403), 115016396.
(4) (R)-Mevalonate <=> (R)-5-Phosphomevalonate. ATP + (R)-Mevalonate <=> ADP + (R)-5-Phosphomevalonate (R02245, EC 2.7.1.36). Catalysed by mevalonate kinase: mvk (115012964).
(5) (R)-5-Phosphomevalonate <=> (R)-5-Diphosphomevalonate. Reaction R03245. No gene is listed for this step.
(6) (R)-5-Diphosphomevalonate <=> Isopentenyl diphosphate. ATP + (R)-5-Diphosphomevalonate <=> ADP + Orthophosphate + Isopentenyl diphosphate + CO2 (R01121, EC 4.1.1.33). Catalysed by diphosphomevalonate decarboxylase: mvda (115028348).
(7) Isopentenyl diphosphate <=> Dimethylallyl diphosphate (R01123, EC 5.3.3.2). Catalysed by isopentenyl-diphosphate Delta-isomerase: idi1 (115025278).

Heme biosynthesis, bacteria, glutamyl-tRNA => coproporphyrin III => heme (module M00926, partly present)
(1) L-Glutamyl-tRNA(Glu) <=> (S)-4-Amino-5-oxopentanoate. Reaction R04109. No gene is listed for this step.
(2) (S)-4-Amino-5-oxopentanoate <=> 5-Aminolevulinate. Reaction R02272. No gene is listed for this step.
(3) 5-Aminolevulinate <=> Porphobilinogen. Reaction R00036 (alad), as in step 2 of module M00868.
(4) Porphobilinogen <=> Hydroxymethylbilane. Reaction R00084 (hmbs), as in step 3 of module M00868.
(5) Hydroxymethylbilane <=> Uroporphyrinogen III. Reaction R03165 (uros), as in step 4 of module M00868.
(6) Uroporphyrinogen III <=> Coproporphyrinogen III. Reaction R03197 (urod), as in step 5 of module M00868.
(7) Coproporphyrinogen III <=> Coproporphyrin III. Coproporphyrinogen III + 3 Oxygen <=> Coproporphyrin III + 3 Hydrogen peroxide (R04178, EC 1.3.3.15). Catalysed by protoporphyrinogen/coproporphyrinogen III oxidase: ppox.
(8) Coproporphyrin III <=> Fe-coproporphyrin III. Fe-coproporphyrin III + 2 H+ <=> Coproporphyrin III + Fe2+ (R11329, EC 4.99.1.9). Catalysed by protoporphyrin/coproporphyrin ferrochelatase: fech.
(9) Fe-coproporphyrin III <=> Heme. Reaction R11522. No gene is listed for this step.

C19-Steroid hormone biosynthesis (androgen backdoor pathway), pregnenolone => androsterone => dihydrotestosterone (module M00977, partly present)
(1) Pregnenolone <=> 17alpha-Hydroxypregnenolone. Reaction R03783 (cyp17a1), as in step 1 of module M00110.
(2) 17alpha-Hydroxypregnenolone <=> 17alpha-Hydroxyprogesterone. 17alpha-Hydroxypregnenolone + NAD+ <=> 17alpha-Hydroxyprogesterone + NADH + H+ (R03327, EC 1.1.1.145, 5.3.3.1). Catalysed by 3beta-hydroxy-Delta5-steroid dehydrogenase / steroid Delta-isomerase: hsd3b1.
(3) 17alpha-Hydroxyprogesterone <=> 5alpha-Pregnan-17alpha-ol-3,20-dione. 5alpha-Pregnan-17alpha-ol-3,20-dione + NADP+ <=> 17alpha-Hydroxyprogesterone + NADPH + H+ (R13215, EC 1.3.1.22). Catalysed by 3-oxo-5-alpha-steroid 4-dehydrogenase 1: srd5a1.
(4) 5alpha-Pregnan-17alpha-ol-3,20-dione <=> 5alpha-Pregnane-3alpha,17alpha-diol-20-one. Reaction R13216 or R13217. No gene is listed for this step.
(5) 5alpha-Pregnane-3alpha,17alpha-diol-20-one <=> Androsterone. 5alpha-Pregnane-3alpha,17alpha-diol-20-one + [Reduced NADPH---hemoprotein reductase] + Oxygen <=> Androsterone + Acetate + [Oxidized NADPH---hemoprotein reductase] + H2O (R13218, EC 1.14.14.32). Catalysed by steroid 17alpha-monooxygenase / 17alpha-hydroxyprogesterone deacetylase: cyp17a1.
(6) Androsterone <=> Androstan-3alpha,17beta-diol. Androsterone + NADPH + H+ <=> Androstan-3alpha,17beta-diol + NADP+ (R13219, EC 1.1.1.64). Catalysed by testosterone 17beta-dehydrogenase (NADP+): hsd17b3.
(7) Androstan-3alpha,17beta-diol <=> Dihydrotestosterone. Androstan-3alpha,17beta-diol + NAD+ <=> Dihydrotestosterone + NADH + H+ (R04330, EC 1.1.1.-). Catalysed by 11-cis-retinol dehydrogenase / 3alpha-hydroxysteroid dehydrogenase: rdh5 (115007744).

NAD biosynthesis, aspartate => quinolinate => NAD (module M00115, partly present)
(1) L-Aspartate <=> Iminoaspartate. L-Aspartate + NAD+ <=> Iminoaspartate + NADH + H+ (R07410, EC 1.4.1.21). Catalysed by aspartate dehydrogenase: aspdh (115011807). Alternatively: L-Aspartate + NADP+ <=> Iminoaspartate + NADPH + H+ (R07407, EC 1.4.1.21). Catalysed by aspartate dehydrogenase: aspdh.
(2) Iminoaspartate <=> Quinolinate. Reaction R04292. No gene is listed for this step.
(3) Quinolinate <=> Nicotinate D-ribonucleotide. Reaction R03348 (qprt), as in step 7 of module M00912.
(4) Nicotinate D-ribonucleotide <=> Deamino-NAD+. Reaction R03005 (nmnat2, nmnat1, nmnat3), as in step 8 of module M00912.
(5) Deamino-NAD+ <=> NAD+. Reaction R00257 (nadsyn1), as in step 9 of module M00912.

Malonate semialdehyde pathway, propanoyl-CoA => acetyl-CoA (module M00013, partly present)
(1) Propanoyl-CoA <=> Propenoyl-CoA. Propanoyl-CoA + Oxygen <=> Propenoyl-CoA + Hydrogen peroxide (R12356, EC 1.3.3.6). Catalysed by acyl-CoA oxidase: acox1, acox3.
